AGORA2 Enterococcus faecium UAA1019: Valine, leucine, and isoleucine metabolism
Organism: Enterococcus faecium UAA1019
7 reactions and 4 genes.

- H+ + Pyruvate + Thiamine diphosphate => CO2 + Hydroxy ethyl Thiamin diphosphate in the cytosol. pyruvatethiamin diphosphate acetaldehydetransferase (EC 2.2.1.6), encoded by U9Q_RS09905 or (U9Q_RS07395 and U9Q_RS07400).
- 2-Oxoglutarate + L-isoleucine <=> 3-methyl-2-oxopentanoate + L-glutamate in the cytosol. Isoleucine Transaminase (EC 2.6.1.42), encoded by 1158547.3.1872_18.peg.
- 3-methyl-2-oxopentanoate + CoA + NAD+ => 2-methylbutanoyl-CoA(4-) + CO2 + NADH in the cytosol. 2-oxoisovalerate dehydrogenase (acylating; 3-methyl-2-oxopentanoate) (EC 1.2.1.25), no gene assigned.
- 2-Oxoglutarate + L-leucine <=> 4-methyl-2-oxopentanoate + L-glutamate in the cytosol. Leucine Transaminase (EC 2.6.1.42, 2.6.1.6, 2.6.1.67), encoded by 1158547.3.1872_18.peg.
- 4-methyl-2-oxopentanoate + CoA + NAD+ <=> CO2 + Isovaleryl-CoA + NADH in the cytosol. 2-oxoisovalerate dehydrogenase (acylating; 4-methyl-2-oxopentaoate) (EC 1.2.1.25), no gene assigned.
- 2-Oxoglutarate + L-valine <=> 3-methyl-2-oxobutanoate + L-glutamate in the cytosol. Valine Transaminase (EC 2.6.1.42, 2.6.1.6), encoded by 1158547.3.1872_18.peg.
- S-Acetyldihydrolipoamide + Thiamine diphosphate => Hydroxy ethyl Thiamin diphosphate + lipoamide in the cytosol. Lipoamide synthase (EC 1.2.4.1), encoded by U9Q_RS07395 and U9Q_RS07400.

Genes: U9Q_RS09905, U9Q_RS07395, U9Q_RS07400, 1158547.3.1872_18.peg